Lipid Metabolism in an organism or community that the file does not name
Subsystem of SRR9206234.asm1 (Gibbons-Lab/2021_microbiome_course_data), a genome-scale metabolic model of an organism or community that the file does not name. It holds 11 reactions and 5 genes.
The model file names no subsystems; reactions are grouped by the subsystem or pathway that their identifiers have in BiGG, VMH, KEGG or MetaCyc, so a group may be only a fragment of its pathway.

1. 3-Methyl-2-oxopentanoate:lipoamide oxidoreductase(decarboxylating and acceptor-2-methylpropanoylating) (3M2OPLOXRD), EC 1.2.4.4
   (S)-3-Methyl-2-oxopentanoate + H+ + Lipoamide → S-(2-Methylbutanoyl)-dihydrolipoamide + CO2  (cytosol)
   Genes: k141_29_83

2. S-2-methylbutanoyl-CoA enzyme N6-dihydrolipoyllysine (BKDC1)
   S-(2-Methylbutanoyl)-dihydrolipoamide + Coenzyme A ⇌ 2-Methylbutanoyl-CoA + Dihydrolipoamide  (cytosol)
   Genes: k141_29_82

3. 2-methylpropanoyl-CoA enzyme N6-dihydrolipoyllysine (AT_MBD2)
   Dihydrolipoamide + Isobutyryl-CoA ⇌ S-(2-Methylpropanoyl)-dihydrolipoamide + Coenzyme A + H+  (cytosol)
   Genes: k141_29_82

4. Alkaline phosphatase (ALKP_1)
   Dihydroxyacetone phosphate + H2O → Dihydroxyacetone + Phosphate  (cytosol)
   Genes: k141_78_19

5. BKDA2
   3-Methyl-2-oxobutanoate + Lipoamide → S-(2-Methylpropanoyl)-dihydrolipoamide + CO2  (cytosol)
   Genes: k141_29_83

6. Glycerate kinase (GLYCK_1)
   ATP + (R)-Glycerate → 3-Phospho-D-glycerate + ADP + H+  (cytosol)

7. Glycerophosphodiester phosphodiesterase (Glycerophosphocholine) (GPDDA1_1)
   Sn-Glycero-3-phosphocholine + H2O → Choline + Glycerol 3-phosphate + H+  (extracellular space)
   Genes: k141_34_33

8. Glycerophosphodiester phosphodiesterase (Glycerophosphoethanolamine) (GPDDA2_1)
   Glycerophosphoglycerol + H2O → Glycerol 3-phosphate + Glycerol + H+  (extracellular space)
   Genes: k141_34_33

9. Glycerophosphodiester phosphodiesterase (Glycerophosphoserine) (GPDDA3_1)
   Glycerophosphoserine + H2O → Glycerol 3-phosphate + H+ + L-Serine  (extracellular space)
   Genes: k141_34_33

10. Glycerophosphodiester phosphodiesterase (Glycerophosphoglycerol) (GPDDA4_1)
   Glycerophosphoglycerol [extracellular space] + H2O [cytosol] → Glycerol 3-phosphate [cytosol] + Glycerol [cytosol] + H+ [cytosol]
   Genes: k141_34_33

11. NAD diphosphatase, peroxisomal (NADDPp_1)
   H2O + Nicotinamide adenine dinucleotide ⇌ AMP + NMN + 2 H+  (cytosol)
   Genes: k141_31_72

Genes: k141_29_83, k141_78_19, k141_29_82, k141_34_33, k141_31_72